AGORA2 Photorhabdus luminescens NBAII H75HRPL105: Glyoxylate and dicarboxylate metabolism
Organism: Photorhabdus luminescens NBAII H75HRPL105
8 reactions and 14 genes.
Reactions are grouped by the subsystem they have in other AGORA2 strains.

reaction | equation | compartment | EC | gene rule | PMID
FDH: Formate Dehydrogenase | Formate + Nicotinamide adenine dinucleotide -> Carbon dioxide + Nicotinamide adenine dinucleotide - reduced | cytoplasm | 1.2.1.2 | X537_RS10690 or X537_RS10695 or X537_RS11310 or X537_RS11300 or X537_RS10705 or X537_RS10700 or X537_RS11305 or X537_RS00495 or X537_RS10685 | -
GLXS: Glyoxylate synthase, reversible | Coenzyme A + proton + L-malate <-> Acetyl-CoA + glyoxylate + Water | cytoplasm | 2.3.3.9 | X537_RS10935 | -
GLYCLTDx: Glycolate dehydrogenase (NAD) | glyoxylate + proton + Nicotinamide adenine dinucleotide - reduced -> glycolate + Nicotinamide adenine dinucleotide | cytoplasm | 1.1.1.26 | X537_RS20195 and X537_RS20195 | -
GLYCLTDy: Glycolate Dehydrogenase (NADP) | glyoxylate + proton + Nicotinamide adenine dinucleotide phosphate - reduced -> glycolate + Nicotinamide adenine dinucleotide phosphate | cytoplasm | 1.1.1.79 | X537_RS20195 and X537_RS20195 | -
HPYRI: hydroxypyruvate isomerase | 3-hydroxypyruvate <-> 2-Hydroxy-3-oxopropanoate | cytoplasm | 5.3.1.22 | X537_RS20990 | -
TRSAR: tartronate semialdehyde reductase irreversible | 2-Hydroxy-3-oxopropanoate + proton + Nicotinamide adenine dinucleotide - reduced -> D-glycerate + Nicotinamide adenine dinucleotide | cytoplasm | - | X537_RS20975 | -
TRSARry: tartronate semialdehyde reductase, NADP | 2-Hydroxy-3-oxopropanoate + proton + Nicotinamide adenine dinucleotide phosphate - reduced <-> D-glycerate + Nicotinamide adenine dinucleotide phosphate | cytoplasm | 1.1.1.60 | X537_RS20975 | -
PGLYCP: Phosphoglycolate Phosphatase | 2-phosphonatoglycolate(3-) + Water -> glycolate + hydrogenphosphate | cytoplasm | 3.1.3.18 | X537_RS15095 | -

Genes: X537_RS10690, X537_RS10695, X537_RS11310, X537_RS11300, X537_RS10705, X537_RS10700, X537_RS11305, X537_RS00495, X537_RS10685, X537_RS10935, X537_RS20195, X537_RS20990, X537_RS15095, X537_RS20975